Diacylglycerol O-acyltransferase (Diacylglycerol O-acyltransferase 1, DGAT1, UniProt O75907) (part 6 of 91)

Organism: Homo sapiens

Reactions catalysed:
DG(15:0/18:1(11Z)/0:0) + Palmitoleyl-CoA => TG(15:0/18:1(11Z)/16:1(9Z)) + Coenzyme A
DG(15:0/18:1(11Z)/0:0) + cis-Vaccenoyl-CoA => TG(15:0/18:1(11Z)/18:1(11Z)) + Coenzyme A
DG(15:0/18:1(11Z)/0:0) + Oleoyl-CoA => TG(15:0/18:1(11Z)/18:1(9Z)) + Coenzyme A
DG(15:0/18:1(11Z)/0:0) + Gondoyl-CoA => TG(15:0/18:1(11Z)/20:1(11Z)) + Coenzyme A
DG(15:0/18:1(11Z)/0:0) + Meadoyl-CoA => TG(15:0/18:1(11Z)/20:3(5Z,8Z,11Z)) + Coenzyme A
DG(15:0/18:1(11Z)/0:0) + Erucoyl-CoA => TG(15:0/18:1(11Z)/22:1(13Z)) + Coenzyme A
DG(15:0/18:1(11Z)/0:0) + Nervonoyl-CoA => TG(15:0/18:1(11Z)/24:1(15Z)) + Coenzyme A
DG(15:0/18:1(11Z)/0:0) + Linoleoyl-CoA => TG(15:0/18:1(11Z)/18:2(9Z,12Z)) + Coenzyme A
DG(15:0/18:1(11Z)/0:0) + γ-Linolenoyl-CoA => TG(15:0/18:1(11Z)/18:3(6Z,9Z,12Z)) + Coenzyme A
DG(15:0/18:1(11Z)/0:0) + Arachidonyl-CoA => TG(15:0/18:1(11Z)/20:4(5Z,8Z,11Z,14Z)) + Coenzyme A
DG(15:0/18:1(11Z)/0:0) + Docosadienoyl-CoA => TG(15:0/18:1(11Z)/22:2(13Z,16Z)) + Coenzyme A
DG(15:0/18:1(11Z)/0:0) + Adrenoyl-CoA => TG(15:0/18:1(11Z)/22:4(7Z,10Z,13Z,16Z)) + Coenzyme A
DG(15:0/18:1(11Z)/0:0) + Osbondoyl-CoA => TG(15:0/18:1(11Z)/22:5(4Z,7Z,10Z,13Z,16Z)) + Coenzyme A
DG(15:0/18:1(11Z)/0:0) + α-Linolenoyl-CoA => TG(15:0/18:1(11Z)/18:3(9Z,12Z,15Z)) + Coenzyme A
DG(15:0/18:1(11Z)/0:0) + Stearidonoyl-CoA => TG(15:0/18:1(11Z)/18:4(6Z,9Z,12Z,15Z)) + Coenzyme A
DG(15:0/18:1(11Z)/0:0) + Eicosatetraenoyl-CoA => TG(15:0/18:1(11Z)/20:4(8Z,11Z,14Z,17Z)) + Coenzyme A
DG(15:0/18:1(11Z)/0:0) + Eicosapentaenoyl-CoA => TG(15:0/18:1(11Z)/20:5(5Z,8Z,11Z,14Z,17Z)) + Coenzyme A
DG(15:0/18:1(11Z)/0:0) + Clupanodonoyl-CoA => TG(15:0/18:1(11Z)/22:5(7Z,10Z,13Z,16Z,19Z)) + Coenzyme A
DG(15:0/18:1(11Z)/0:0) + Docosahexaenoyl-CoA => TG(15:0/18:1(11Z)/22:6(4Z,7Z,10Z,13Z,16Z,19Z)) + Coenzyme A
DG(15:0/18:1(9Z)/0:0) + Pentadecanoyl-CoA => TG(15:0/18:1(9Z)/15:0) + Coenzyme A
DG(15:0/18:1(9Z)/0:0) + Stearoyl-CoA => TG(15:0/18:1(9Z)/18:0) + Coenzyme A
DG(15:0/18:1(9Z)/0:0) + Eicosanoyl-CoA => TG(15:0/18:1(9Z)/20:0) + Coenzyme A
DG(15:0/18:1(9Z)/0:0) + Docosanoyl-CoA => TG(15:0/18:1(9Z)/22:0) + Coenzyme A
DG(15:0/18:1(9Z)/0:0) + Tetracosanoyl-CoA   => TG(15:0/18:1(9Z)/24:0) + Coenzyme A
DG(15:0/18:1(9Z)/0:0) + Myristoleoyl-CoA => TG(15:0/18:1(9Z)/14:1(9Z)) + Coenzyme A
DG(15:0/18:1(9Z)/0:0) + cis-Vaccenoyl-CoA => TG(15:0/18:1(9Z)/18:1(11Z)) + Coenzyme A
DG(15:0/18:1(9Z)/0:0) + Gondoyl-CoA => TG(15:0/18:1(9Z)/20:1(11Z)) + Coenzyme A
DG(15:0/18:1(9Z)/0:0) + Meadoyl-CoA => TG(15:0/18:1(9Z)/20:3(5Z,8Z,11Z)) + Coenzyme A
DG(15:0/18:1(9Z)/0:0) + Erucoyl-CoA => TG(15:0/18:1(9Z)/22:1(13Z)) + Coenzyme A
DG(15:0/18:1(9Z)/0:0) + Nervonoyl-CoA => TG(15:0/18:1(9Z)/24:1(15Z)) + Coenzyme A
DG(15:0/18:1(9Z)/0:0) + γ-Linolenoyl-CoA => TG(15:0/18:1(9Z)/18:3(6Z,9Z,12Z)) + Coenzyme A
DG(15:0/18:1(9Z)/0:0) + Arachidonyl-CoA => TG(15:0/18:1(9Z)/20:4(5Z,8Z,11Z,14Z)) + Coenzyme A
DG(15:0/18:1(9Z)/0:0) + Docosadienoyl-CoA => TG(15:0/18:1(9Z)/22:2(13Z,16Z)) + Coenzyme A
DG(15:0/18:1(9Z)/0:0) + Adrenoyl-CoA => TG(15:0/18:1(9Z)/22:4(7Z,10Z,13Z,16Z)) + Coenzyme A
DG(15:0/18:1(9Z)/0:0) + Osbondoyl-CoA => TG(15:0/18:1(9Z)/22:5(4Z,7Z,10Z,13Z,16Z)) + Coenzyme A
DG(15:0/18:1(9Z)/0:0) + Stearidonoyl-CoA => TG(15:0/18:1(9Z)/18:4(6Z,9Z,12Z,15Z)) + Coenzyme A
DG(15:0/18:1(9Z)/0:0) + Eicosatetraenoyl-CoA => TG(15:0/18:1(9Z)/20:4(8Z,11Z,14Z,17Z)) + Coenzyme A
DG(15:0/18:1(9Z)/0:0) + Eicosapentaenoyl-CoA => TG(15:0/18:1(9Z)/20:5(5Z,8Z,11Z,14Z,17Z)) + Coenzyme A
DG(15:0/18:1(9Z)/0:0) + Clupanodonoyl-CoA => TG(15:0/18:1(9Z)/22:5(7Z,10Z,13Z,16Z,19Z)) + Coenzyme A
DG(15:0/18:1(9Z)/0:0) + Docosahexaenoyl-CoA => TG(15:0/18:1(9Z)/22:6(4Z,7Z,10Z,13Z,16Z,19Z)) + Coenzyme A
DG(15:0/20:1(11Z)/0:0) + Pentadecanoyl-CoA => TG(15:0/20:1(11Z)/15:0) + Coenzyme A
DG(15:0/20:1(11Z)/0:0) + Palmityl-CoA => TG(15:0/20:1(11Z)/16:0) + Coenzyme A
DG(15:0/20:1(11Z)/0:0) + Stearoyl-CoA => TG(15:0/20:1(11Z)/18:0) + Coenzyme A
DG(15:0/20:1(11Z)/0:0) + Eicosanoyl-CoA => TG(15:0/20:1(11Z)/20:0) + Coenzyme A
DG(15:0/20:1(11Z)/0:0) + Docosanoyl-CoA => TG(15:0/20:1(11Z)/22:0) + Coenzyme A
DG(15:0/20:1(11Z)/0:0) + Tetracosanoyl-CoA   => TG(15:0/20:1(11Z)/24:0) + Coenzyme A
DG(15:0/20:1(11Z)/0:0) + Myristoleoyl-CoA => TG(15:0/20:1(11Z)/14:1(9Z)) + Coenzyme A
DG(15:0/20:1(11Z)/0:0) + Palmitoleyl-CoA => TG(15:0/20:1(11Z)/16:1(9Z)) + Coenzyme A
DG(15:0/20:1(11Z)/0:0) + cis-Vaccenoyl-CoA => TG(15:0/20:1(11Z)/18:1(11Z)) + Coenzyme A
DG(15:0/20:1(11Z)/0:0) + Oleoyl-CoA => TG(15:0/20:1(11Z)/18:1(9Z)) + Coenzyme A
DG(15:0/20:1(11Z)/0:0) + Gondoyl-CoA => TG(15:0/20:1(11Z)/20:1(11Z)) + Coenzyme A
DG(15:0/20:1(11Z)/0:0) + Meadoyl-CoA => TG(15:0/20:1(11Z)/20:3(5Z,8Z,11Z)) + Coenzyme A
DG(15:0/20:1(11Z)/0:0) + Erucoyl-CoA => TG(15:0/20:1(11Z)/22:1(13Z)) + Coenzyme A
DG(15:0/20:1(11Z)/0:0) + Nervonoyl-CoA => TG(15:0/20:1(11Z)/24:1(15Z)) + Coenzyme A
DG(15:0/20:1(11Z)/0:0) + Linoleoyl-CoA => TG(15:0/20:1(11Z)/18:2(9Z,12Z)) + Coenzyme A
DG(15:0/20:1(11Z)/0:0) + γ-Linolenoyl-CoA => TG(15:0/20:1(11Z)/18:3(6Z,9Z,12Z)) + Coenzyme A
DG(15:0/20:1(11Z)/0:0) + Arachidonyl-CoA => TG(15:0/20:1(11Z)/20:4(5Z,8Z,11Z,14Z)) + Coenzyme A
DG(15:0/20:1(11Z)/0:0) + Docosadienoyl-CoA => TG(15:0/20:1(11Z)/22:2(13Z,16Z)) + Coenzyme A
DG(15:0/20:1(11Z)/0:0) + Adrenoyl-CoA => TG(15:0/20:1(11Z)/22:4(7Z,10Z,13Z,16Z)) + Coenzyme A
DG(15:0/20:1(11Z)/0:0) + Osbondoyl-CoA => TG(15:0/20:1(11Z)/22:5(4Z,7Z,10Z,13Z,16Z)) + Coenzyme A
DG(15:0/20:1(11Z)/0:0) + α-Linolenoyl-CoA => TG(15:0/20:1(11Z)/18:3(9Z,12Z,15Z)) + Coenzyme A
DG(15:0/20:1(11Z)/0:0) + Stearidonoyl-CoA => TG(15:0/20:1(11Z)/18:4(6Z,9Z,12Z,15Z)) + Coenzyme A
DG(15:0/20:1(11Z)/0:0) + Eicosatetraenoyl-CoA => TG(15:0/20:1(11Z)/20:4(8Z,11Z,14Z,17Z)) + Coenzyme A
DG(15:0/20:1(11Z)/0:0) + Eicosapentaenoyl-CoA => TG(15:0/20:1(11Z)/20:5(5Z,8Z,11Z,14Z,17Z)) + Coenzyme A
DG(15:0/20:1(11Z)/0:0) + Clupanodonoyl-CoA => TG(15:0/20:1(11Z)/22:5(7Z,10Z,13Z,16Z,19Z)) + Coenzyme A
DG(15:0/20:1(11Z)/0:0) + Docosahexaenoyl-CoA => TG(15:0/20:1(11Z)/22:6(4Z,7Z,10Z,13Z,16Z,19Z)) + Coenzyme A
DG(15:0/20:3(5Z,8Z,11Z)/0:0) + Pentadecanoyl-CoA => TG(15:0/20:3(5Z,8Z,11Z)/15:0) + Coenzyme A
DG(15:0/20:3(5Z,8Z,11Z)/0:0) + Palmityl-CoA => TG(15:0/20:3(5Z,8Z,11Z)/16:0) + Coenzyme A
DG(15:0/20:3(5Z,8Z,11Z)/0:0) + Stearoyl-CoA => TG(15:0/20:3(5Z,8Z,11Z)/18:0) + Coenzyme A
DG(15:0/20:3(5Z,8Z,11Z)/0:0) + Eicosanoyl-CoA => TG(15:0/20:3(5Z,8Z,11Z)/20:0) + Coenzyme A
DG(15:0/20:3(5Z,8Z,11Z)/0:0) + Docosanoyl-CoA => TG(15:0/20:3(5Z,8Z,11Z)/22:0) + Coenzyme A
DG(15:0/20:3(5Z,8Z,11Z)/0:0) + Tetracosanoyl-CoA   => TG(15:0/20:3(5Z,8Z,11Z)/24:0) + Coenzyme A
DG(15:0/20:3(5Z,8Z,11Z)/0:0) + Myristoleoyl-CoA => TG(15:0/20:3(5Z,8Z,11Z)/14:1(9Z)) + Coenzyme A
DG(15:0/20:3(5Z,8Z,11Z)/0:0) + Palmitoleyl-CoA => TG(15:0/20:3(5Z,8Z,11Z)/16:1(9Z)) + Coenzyme A
DG(15:0/20:3(5Z,8Z,11Z)/0:0) + cis-Vaccenoyl-CoA => TG(15:0/20:3(5Z,8Z,11Z)/18:1(11Z)) + Coenzyme A
DG(15:0/20:3(5Z,8Z,11Z)/0:0) + Oleoyl-CoA => TG(15:0/20:3(5Z,8Z,11Z)/18:1(9Z)) + Coenzyme A
DG(15:0/20:3(5Z,8Z,11Z)/0:0) + Gondoyl-CoA => TG(15:0/20:3(5Z,8Z,11Z)/20:1(11Z)) + Coenzyme A
DG(15:0/20:3(5Z,8Z,11Z)/0:0) + Meadoyl-CoA => TG(15:0/20:3(5Z,8Z,11Z)/20:3(5Z,8Z,11Z)) + Coenzyme A
DG(15:0/20:3(5Z,8Z,11Z)/0:0) + Erucoyl-CoA => TG(15:0/20:3(5Z,8Z,11Z)/22:1(13Z)) + Coenzyme A
DG(15:0/20:3(5Z,8Z,11Z)/0:0) + Nervonoyl-CoA => TG(15:0/20:3(5Z,8Z,11Z)/24:1(15Z)) + Coenzyme A
DG(15:0/20:3(5Z,8Z,11Z)/0:0) + Linoleoyl-CoA => TG(15:0/20:3(5Z,8Z,11Z)/18:2(9Z,12Z)) + Coenzyme A
DG(15:0/20:3(5Z,8Z,11Z)/0:0) + γ-Linolenoyl-CoA => TG(15:0/20:3(5Z,8Z,11Z)/18:3(6Z,9Z,12Z)) + Coenzyme A
DG(15:0/20:3(5Z,8Z,11Z)/0:0) + Arachidonyl-CoA => TG(15:0/20:3(5Z,8Z,11Z)/20:4(5Z,8Z,11Z,14Z)) + Coenzyme A
DG(15:0/20:3(5Z,8Z,11Z)/0:0) + Docosadienoyl-CoA => TG(15:0/20:3(5Z,8Z,11Z)/22:2(13Z,16Z)) + Coenzyme A
DG(15:0/20:3(5Z,8Z,11Z)/0:0) + Adrenoyl-CoA => TG(15:0/20:3(5Z,8Z,11Z)/22:4(7Z,10Z,13Z,16Z)) + Coenzyme A
DG(15:0/20:3(5Z,8Z,11Z)/0:0) + Osbondoyl-CoA => TG(15:0/20:3(5Z,8Z,11Z)/22:5(4Z,7Z,10Z,13Z,16Z)) + Coenzyme A
DG(15:0/20:3(5Z,8Z,11Z)/0:0) + α-Linolenoyl-CoA => TG(15:0/20:3(5Z,8Z,11Z)/18:3(9Z,12Z,15Z)) + Coenzyme A
DG(15:0/20:3(5Z,8Z,11Z)/0:0) + Stearidonoyl-CoA => TG(15:0/20:3(5Z,8Z,11Z)/18:4(6Z,9Z,12Z,15Z)) + Coenzyme A
DG(15:0/20:3(5Z,8Z,11Z)/0:0) + Eicosatetraenoyl-CoA => TG(15:0/20:3(5Z,8Z,11Z)/20:4(8Z,11Z,14Z,17Z)) + Coenzyme A
DG(15:0/20:3(5Z,8Z,11Z)/0:0) + Eicosapentaenoyl-CoA => TG(15:0/20:3(5Z,8Z,11Z)/20:5(5Z,8Z,11Z,14Z,17Z)) + Coenzyme A
DG(15:0/20:3(5Z,8Z,11Z)/0:0) + Clupanodonoyl-CoA => TG(15:0/20:3(5Z,8Z,11Z)/22:5(7Z,10Z,13Z,16Z,19Z)) + Coenzyme A
DG(15:0/20:3(5Z,8Z,11Z)/0:0) + Docosahexaenoyl-CoA => TG(15:0/20:3(5Z,8Z,11Z)/22:6(4Z,7Z,10Z,13Z,16Z,19Z)) + Coenzyme A
DG(15:0/22:1(13Z)/0:0) + Pentadecanoyl-CoA => TG(15:0/22:1(13Z)/15:0) + Coenzyme A
DG(15:0/22:1(13Z)/0:0) + Palmityl-CoA => TG(15:0/22:1(13Z)/16:0) + Coenzyme A
DG(15:0/22:1(13Z)/0:0) + Stearoyl-CoA => TG(15:0/22:1(13Z)/18:0) + Coenzyme A
DG(15:0/22:1(13Z)/0:0) + Eicosanoyl-CoA => TG(15:0/22:1(13Z)/20:0) + Coenzyme A
DG(15:0/22:1(13Z)/0:0) + Docosanoyl-CoA => TG(15:0/22:1(13Z)/22:0) + Coenzyme A
DG(15:0/22:1(13Z)/0:0) + Tetracosanoyl-CoA   => TG(15:0/22:1(13Z)/24:0) + Coenzyme A
DG(15:0/22:1(13Z)/0:0) + Myristoleoyl-CoA => TG(15:0/22:1(13Z)/14:1(9Z)) + Coenzyme A
DG(15:0/22:1(13Z)/0:0) + Palmitoleyl-CoA => TG(15:0/22:1(13Z)/16:1(9Z)) + Coenzyme A
DG(15:0/22:1(13Z)/0:0) + cis-Vaccenoyl-CoA => TG(15:0/22:1(13Z)/18:1(11Z)) + Coenzyme A
DG(15:0/22:1(13Z)/0:0) + Oleoyl-CoA => TG(15:0/22:1(13Z)/18:1(9Z)) + Coenzyme A
DG(15:0/22:1(13Z)/0:0) + Gondoyl-CoA => TG(15:0/22:1(13Z)/20:1(11Z)) + Coenzyme A
DG(15:0/22:1(13Z)/0:0) + Meadoyl-CoA => TG(15:0/22:1(13Z)/20:3(5Z,8Z,11Z)) + Coenzyme A
DG(15:0/22:1(13Z)/0:0) + Erucoyl-CoA => TG(15:0/22:1(13Z)/22:1(13Z)) + Coenzyme A
DG(15:0/22:1(13Z)/0:0) + Nervonoyl-CoA => TG(15:0/22:1(13Z)/24:1(15Z)) + Coenzyme A
DG(15:0/22:1(13Z)/0:0) + Linoleoyl-CoA => TG(15:0/22:1(13Z)/18:2(9Z,12Z)) + Coenzyme A
DG(15:0/22:1(13Z)/0:0) + γ-Linolenoyl-CoA => TG(15:0/22:1(13Z)/18:3(6Z,9Z,12Z)) + Coenzyme A
DG(15:0/22:1(13Z)/0:0) + Arachidonyl-CoA => TG(15:0/22:1(13Z)/20:4(5Z,8Z,11Z,14Z)) + Coenzyme A
DG(15:0/22:1(13Z)/0:0) + Docosadienoyl-CoA => TG(15:0/22:1(13Z)/22:2(13Z,16Z)) + Coenzyme A
DG(15:0/22:1(13Z)/0:0) + Adrenoyl-CoA => TG(15:0/22:1(13Z)/22:4(7Z,10Z,13Z,16Z)) + Coenzyme A
DG(15:0/22:1(13Z)/0:0) + Osbondoyl-CoA => TG(15:0/22:1(13Z)/22:5(4Z,7Z,10Z,13Z,16Z)) + Coenzyme A
DG(15:0/22:1(13Z)/0:0) + α-Linolenoyl-CoA => TG(15:0/22:1(13Z)/18:3(9Z,12Z,15Z)) + Coenzyme A
DG(15:0/22:1(13Z)/0:0) + Stearidonoyl-CoA => TG(15:0/22:1(13Z)/18:4(6Z,9Z,12Z,15Z)) + Coenzyme A
DG(15:0/22:1(13Z)/0:0) + Eicosatetraenoyl-CoA => TG(15:0/22:1(13Z)/20:4(8Z,11Z,14Z,17Z)) + Coenzyme A
DG(15:0/22:1(13Z)/0:0) + Eicosapentaenoyl-CoA => TG(15:0/22:1(13Z)/20:5(5Z,8Z,11Z,14Z,17Z)) + Coenzyme A
DG(15:0/22:1(13Z)/0:0) + Clupanodonoyl-CoA => TG(15:0/22:1(13Z)/22:5(7Z,10Z,13Z,16Z,19Z)) + Coenzyme A
DG(15:0/22:1(13Z)/0:0) + Docosahexaenoyl-CoA => TG(15:0/22:1(13Z)/22:6(4Z,7Z,10Z,13Z,16Z,19Z)) + Coenzyme A
DG(15:0/24:1(15Z)/0:0) + Pentadecanoyl-CoA => TG(15:0/24:1(15Z)/15:0) + Coenzyme A
DG(15:0/24:1(15Z)/0:0) + Palmityl-CoA => TG(15:0/24:1(15Z)/16:0) + Coenzyme A
DG(15:0/24:1(15Z)/0:0) + Stearoyl-CoA => TG(15:0/24:1(15Z)/18:0) + Coenzyme A
DG(15:0/24:1(15Z)/0:0) + Eicosanoyl-CoA => TG(15:0/24:1(15Z)/20:0) + Coenzyme A
DG(15:0/24:1(15Z)/0:0) + Docosanoyl-CoA => TG(15:0/24:1(15Z)/22:0) + Coenzyme A
DG(15:0/24:1(15Z)/0:0) + Tetracosanoyl-CoA   => TG(15:0/24:1(15Z)/24:0) + Coenzyme A
DG(15:0/24:1(15Z)/0:0) + Myristoleoyl-CoA => TG(15:0/24:1(15Z)/14:1(9Z)) + Coenzyme A
DG(15:0/24:1(15Z)/0:0) + Palmitoleyl-CoA => TG(15:0/24:1(15Z)/16:1(9Z)) + Coenzyme A
DG(15:0/24:1(15Z)/0:0) + cis-Vaccenoyl-CoA => TG(15:0/24:1(15Z)/18:1(11Z)) + Coenzyme A
DG(15:0/24:1(15Z)/0:0) + Oleoyl-CoA => TG(15:0/24:1(15Z)/18:1(9Z)) + Coenzyme A
DG(15:0/24:1(15Z)/0:0) + Gondoyl-CoA => TG(15:0/24:1(15Z)/20:1(11Z)) + Coenzyme A
DG(15:0/24:1(15Z)/0:0) + Meadoyl-CoA => TG(15:0/24:1(15Z)/20:3(5Z,8Z,11Z)) + Coenzyme A
DG(15:0/24:1(15Z)/0:0) + Erucoyl-CoA => TG(15:0/24:1(15Z)/22:1(13Z)) + Coenzyme A
DG(15:0/24:1(15Z)/0:0) + Nervonoyl-CoA => TG(15:0/24:1(15Z)/24:1(15Z)) + Coenzyme A
DG(15:0/24:1(15Z)/0:0) + Linoleoyl-CoA => TG(15:0/24:1(15Z)/18:2(9Z,12Z)) + Coenzyme A
DG(15:0/24:1(15Z)/0:0) + γ-Linolenoyl-CoA => TG(15:0/24:1(15Z)/18:3(6Z,9Z,12Z)) + Coenzyme A
DG(15:0/24:1(15Z)/0:0) + Arachidonyl-CoA => TG(15:0/24:1(15Z)/20:4(5Z,8Z,11Z,14Z)) + Coenzyme A
DG(15:0/24:1(15Z)/0:0) + Docosadienoyl-CoA => TG(15:0/24:1(15Z)/22:2(13Z,16Z)) + Coenzyme A
DG(15:0/24:1(15Z)/0:0) + Adrenoyl-CoA => TG(15:0/24:1(15Z)/22:4(7Z,10Z,13Z,16Z)) + Coenzyme A
DG(15:0/24:1(15Z)/0:0) + Osbondoyl-CoA => TG(15:0/24:1(15Z)/22:5(4Z,7Z,10Z,13Z,16Z)) + Coenzyme A
DG(15:0/24:1(15Z)/0:0) + α-Linolenoyl-CoA => TG(15:0/24:1(15Z)/18:3(9Z,12Z,15Z)) + Coenzyme A
DG(15:0/24:1(15Z)/0:0) + Stearidonoyl-CoA => TG(15:0/24:1(15Z)/18:4(6Z,9Z,12Z,15Z)) + Coenzyme A
DG(15:0/24:1(15Z)/0:0) + Eicosatetraenoyl-CoA => TG(15:0/24:1(15Z)/20:4(8Z,11Z,14Z,17Z)) + Coenzyme A
DG(15:0/24:1(15Z)/0:0) + Eicosapentaenoyl-CoA => TG(15:0/24:1(15Z)/20:5(5Z,8Z,11Z,14Z,17Z)) + Coenzyme A
DG(15:0/24:1(15Z)/0:0) + Clupanodonoyl-CoA => TG(15:0/24:1(15Z)/22:5(7Z,10Z,13Z,16Z,19Z)) + Coenzyme A
DG(15:0/24:1(15Z)/0:0) + Docosahexaenoyl-CoA => TG(15:0/24:1(15Z)/22:6(4Z,7Z,10Z,13Z,16Z,19Z)) + Coenzyme A
DG(15:0/18:2(9Z,12Z)/0:0) + Pentadecanoyl-CoA => TG(15:0/18:2(9Z,12Z)/15:0) + Coenzyme A
DG(15:0/18:2(9Z,12Z)/0:0) + Stearoyl-CoA => TG(15:0/18:2(9Z,12Z)/18:0) + Coenzyme A
DG(15:0/18:2(9Z,12Z)/0:0) + Eicosanoyl-CoA => TG(15:0/18:2(9Z,12Z)/20:0) + Coenzyme A
DG(15:0/18:2(9Z,12Z)/0:0) + Docosanoyl-CoA => TG(15:0/18:2(9Z,12Z)/22:0) + Coenzyme A
DG(15:0/18:2(9Z,12Z)/0:0) + Tetracosanoyl-CoA   => TG(15:0/18:2(9Z,12Z)/24:0) + Coenzyme A
DG(15:0/18:2(9Z,12Z)/0:0) + Myristoleoyl-CoA => TG(15:0/18:2(9Z,12Z)/14:1(9Z)) + Coenzyme A
DG(15:0/18:2(9Z,12Z)/0:0) + Palmitoleyl-CoA => TG(15:0/18:2(9Z,12Z)/16:1(9Z)) + Coenzyme A
DG(15:0/18:2(9Z,12Z)/0:0) + cis-Vaccenoyl-CoA => TG(15:0/18:2(9Z,12Z)/18:1(11Z)) + Coenzyme A
DG(15:0/18:2(9Z,12Z)/0:0) + Oleoyl-CoA => TG(15:0/18:2(9Z,12Z)/18:1(9Z)) + Coenzyme A
DG(15:0/18:2(9Z,12Z)/0:0) + Gondoyl-CoA => TG(15:0/18:2(9Z,12Z)/20:1(11Z)) + Coenzyme A
DG(15:0/18:2(9Z,12Z)/0:0) + Meadoyl-CoA => TG(15:0/18:2(9Z,12Z)/20:3(5Z,8Z,11Z)) + Coenzyme A
DG(15:0/18:2(9Z,12Z)/0:0) + Erucoyl-CoA => TG(15:0/18:2(9Z,12Z)/22:1(13Z)) + Coenzyme A
DG(15:0/18:2(9Z,12Z)/0:0) + Nervonoyl-CoA => TG(15:0/18:2(9Z,12Z)/24:1(15Z)) + Coenzyme A
DG(15:0/18:2(9Z,12Z)/0:0) + γ-Linolenoyl-CoA => TG(15:0/18:2(9Z,12Z)/18:3(6Z,9Z,12Z)) + Coenzyme A
DG(15:0/18:2(9Z,12Z)/0:0) + Arachidonyl-CoA => TG(15:0/18:2(9Z,12Z)/20:4(5Z,8Z,11Z,14Z)) + Coenzyme A
DG(15:0/18:2(9Z,12Z)/0:0) + Docosadienoyl-CoA => TG(15:0/18:2(9Z,12Z)/22:2(13Z,16Z)) + Coenzyme A
DG(15:0/18:2(9Z,12Z)/0:0) + Adrenoyl-CoA => TG(15:0/18:2(9Z,12Z)/22:4(7Z,10Z,13Z,16Z)) + Coenzyme A
DG(15:0/18:2(9Z,12Z)/0:0) + Osbondoyl-CoA => TG(15:0/18:2(9Z,12Z)/22:5(4Z,7Z,10Z,13Z,16Z)) + Coenzyme A
DG(15:0/18:2(9Z,12Z)/0:0) + α-Linolenoyl-CoA => TG(15:0/18:2(9Z,12Z)/18:3(9Z,12Z,15Z)) + Coenzyme A
DG(15:0/18:2(9Z,12Z)/0:0) + Stearidonoyl-CoA => TG(15:0/18:2(9Z,12Z)/18:4(6Z,9Z,12Z,15Z)) + Coenzyme A
DG(15:0/18:2(9Z,12Z)/0:0) + Eicosatetraenoyl-CoA => TG(15:0/18:2(9Z,12Z)/20:4(8Z,11Z,14Z,17Z)) + Coenzyme A
DG(15:0/18:2(9Z,12Z)/0:0) + Eicosapentaenoyl-CoA => TG(15:0/18:2(9Z,12Z)/20:5(5Z,8Z,11Z,14Z,17Z)) + Coenzyme A
DG(15:0/18:2(9Z,12Z)/0:0) + Clupanodonoyl-CoA => TG(15:0/18:2(9Z,12Z)/22:5(7Z,10Z,13Z,16Z,19Z)) + Coenzyme A
DG(15:0/18:2(9Z,12Z)/0:0) + Docosahexaenoyl-CoA => TG(15:0/18:2(9Z,12Z)/22:6(4Z,7Z,10Z,13Z,16Z,19Z)) + Coenzyme A
DG(15:0/18:3(6Z,9Z,12Z)/0:0) + Pentadecanoyl-CoA => TG(15:0/18:3(6Z,9Z,12Z)/15:0) + Coenzyme A
DG(15:0/18:3(6Z,9Z,12Z)/0:0) + Palmityl-CoA => TG(15:0/18:3(6Z,9Z,12Z)/16:0) + Coenzyme A
DG(15:0/18:3(6Z,9Z,12Z)/0:0) + Stearoyl-CoA => TG(15:0/18:3(6Z,9Z,12Z)/18:0) + Coenzyme A
DG(15:0/18:3(6Z,9Z,12Z)/0:0) + Eicosanoyl-CoA => TG(15:0/18:3(6Z,9Z,12Z)/20:0) + Coenzyme A
DG(15:0/18:3(6Z,9Z,12Z)/0:0) + Docosanoyl-CoA => TG(15:0/18:3(6Z,9Z,12Z)/22:0) + Coenzyme A
DG(15:0/18:3(6Z,9Z,12Z)/0:0) + Tetracosanoyl-CoA   => TG(15:0/18:3(6Z,9Z,12Z)/24:0) + Coenzyme A
DG(15:0/18:3(6Z,9Z,12Z)/0:0) + Myristoleoyl-CoA => TG(15:0/18:3(6Z,9Z,12Z)/14:1(9Z)) + Coenzyme A
DG(15:0/18:3(6Z,9Z,12Z)/0:0) + Palmitoleyl-CoA => TG(15:0/18:3(6Z,9Z,12Z)/16:1(9Z)) + Coenzyme A
DG(15:0/18:3(6Z,9Z,12Z)/0:0) + cis-Vaccenoyl-CoA => TG(15:0/18:3(6Z,9Z,12Z)/18:1(11Z)) + Coenzyme A
DG(15:0/18:3(6Z,9Z,12Z)/0:0) + Oleoyl-CoA => TG(15:0/18:3(6Z,9Z,12Z)/18:1(9Z)) + Coenzyme A
DG(15:0/18:3(6Z,9Z,12Z)/0:0) + Gondoyl-CoA => TG(15:0/18:3(6Z,9Z,12Z)/20:1(11Z)) + Coenzyme A
DG(15:0/18:3(6Z,9Z,12Z)/0:0) + Meadoyl-CoA => TG(15:0/18:3(6Z,9Z,12Z)/20:3(5Z,8Z,11Z)) + Coenzyme A
DG(15:0/18:3(6Z,9Z,12Z)/0:0) + Erucoyl-CoA => TG(15:0/18:3(6Z,9Z,12Z)/22:1(13Z)) + Coenzyme A
DG(15:0/18:3(6Z,9Z,12Z)/0:0) + Nervonoyl-CoA => TG(15:0/18:3(6Z,9Z,12Z)/24:1(15Z)) + Coenzyme A
DG(15:0/18:3(6Z,9Z,12Z)/0:0) + Linoleoyl-CoA => TG(15:0/18:3(6Z,9Z,12Z)/18:2(9Z,12Z)) + Coenzyme A
DG(15:0/18:3(6Z,9Z,12Z)/0:0) + γ-Linolenoyl-CoA => TG(15:0/18:3(6Z,9Z,12Z)/18:3(6Z,9Z,12Z)) + Coenzyme A
DG(15:0/18:3(6Z,9Z,12Z)/0:0) + Arachidonyl-CoA => TG(15:0/18:3(6Z,9Z,12Z)/20:4(5Z,8Z,11Z,14Z)) + Coenzyme A
DG(15:0/18:3(6Z,9Z,12Z)/0:0) + Docosadienoyl-CoA => TG(15:0/18:3(6Z,9Z,12Z)/22:2(13Z,16Z)) + Coenzyme A
DG(15:0/18:3(6Z,9Z,12Z)/0:0) + Adrenoyl-CoA => TG(15:0/18:3(6Z,9Z,12Z)/22:4(7Z,10Z,13Z,16Z)) + Coenzyme A
DG(15:0/18:3(6Z,9Z,12Z)/0:0) + Osbondoyl-CoA => TG(15:0/18:3(6Z,9Z,12Z)/22:5(4Z,7Z,10Z,13Z,16Z)) + Coenzyme A
DG(15:0/18:3(6Z,9Z,12Z)/0:0) + α-Linolenoyl-CoA => TG(15:0/18:3(6Z,9Z,12Z)/18:3(9Z,12Z,15Z)) + Coenzyme A
DG(15:0/18:3(6Z,9Z,12Z)/0:0) + Stearidonoyl-CoA => TG(15:0/18:3(6Z,9Z,12Z)/18:4(6Z,9Z,12Z,15Z)) + Coenzyme A
DG(15:0/18:3(6Z,9Z,12Z)/0:0) + Eicosatetraenoyl-CoA => TG(15:0/18:3(6Z,9Z,12Z)/20:4(8Z,11Z,14Z,17Z)) + Coenzyme A
DG(15:0/18:3(6Z,9Z,12Z)/0:0) + Eicosapentaenoyl-CoA => TG(15:0/18:3(6Z,9Z,12Z)/20:5(5Z,8Z,11Z,14Z,17Z)) + Coenzyme A
DG(15:0/18:3(6Z,9Z,12Z)/0:0) + Clupanodonoyl-CoA => TG(15:0/18:3(6Z,9Z,12Z)/22:5(7Z,10Z,13Z,16Z,19Z)) + Coenzyme A
DG(15:0/18:3(6Z,9Z,12Z)/0:0) + Docosahexaenoyl-CoA => TG(15:0/18:3(6Z,9Z,12Z)/22:6(4Z,7Z,10Z,13Z,16Z,19Z)) + Coenzyme A
DG(15:0/20:4(5Z,8Z,11Z,14Z)/0:0) + Pentadecanoyl-CoA => TG(15:0/20:4(5Z,8Z,11Z,14Z)/15:0) + Coenzyme A
DG(15:0/20:4(5Z,8Z,11Z,14Z)/0:0) + Palmityl-CoA => TG(15:0/20:4(5Z,8Z,11Z,14Z)/16:0) + Coenzyme A
DG(15:0/20:4(5Z,8Z,11Z,14Z)/0:0) + Stearoyl-CoA => TG(15:0/20:4(5Z,8Z,11Z,14Z)/18:0) + Coenzyme A
DG(15:0/20:4(5Z,8Z,11Z,14Z)/0:0) + Eicosanoyl-CoA => TG(15:0/20:4(5Z,8Z,11Z,14Z)/20:0) + Coenzyme A
DG(15:0/20:4(5Z,8Z,11Z,14Z)/0:0) + Docosanoyl-CoA => TG(15:0/20:4(5Z,8Z,11Z,14Z)/22:0) + Coenzyme A
DG(15:0/20:4(5Z,8Z,11Z,14Z)/0:0) + Tetracosanoyl-CoA   => TG(15:0/20:4(5Z,8Z,11Z,14Z)/24:0) + Coenzyme A
DG(15:0/20:4(5Z,8Z,11Z,14Z)/0:0) + Myristoleoyl-CoA => TG(15:0/20:4(5Z,8Z,11Z,14Z)/14:1(9Z)) + Coenzyme A
DG(15:0/20:4(5Z,8Z,11Z,14Z)/0:0) + Palmitoleyl-CoA => TG(15:0/20:4(5Z,8Z,11Z,14Z)/16:1(9Z)) + Coenzyme A
DG(15:0/20:4(5Z,8Z,11Z,14Z)/0:0) + cis-Vaccenoyl-CoA => TG(15:0/20:4(5Z,8Z,11Z,14Z)/18:1(11Z)) + Coenzyme A
DG(15:0/20:4(5Z,8Z,11Z,14Z)/0:0) + Oleoyl-CoA => TG(15:0/20:4(5Z,8Z,11Z,14Z)/18:1(9Z)) + Coenzyme A
DG(15:0/20:4(5Z,8Z,11Z,14Z)/0:0) + Gondoyl-CoA => TG(15:0/20:4(5Z,8Z,11Z,14Z)/20:1(11Z)) + Coenzyme A
DG(15:0/20:4(5Z,8Z,11Z,14Z)/0:0) + Meadoyl-CoA => TG(15:0/20:4(5Z,8Z,11Z,14Z)/20:3(5Z,8Z,11Z)) + Coenzyme A
DG(15:0/20:4(5Z,8Z,11Z,14Z)/0:0) + Erucoyl-CoA => TG(15:0/20:4(5Z,8Z,11Z,14Z)/22:1(13Z)) + Coenzyme A
DG(15:0/20:4(5Z,8Z,11Z,14Z)/0:0) + Nervonoyl-CoA => TG(15:0/20:4(5Z,8Z,11Z,14Z)/24:1(15Z)) + Coenzyme A
DG(15:0/20:4(5Z,8Z,11Z,14Z)/0:0) + Linoleoyl-CoA => TG(15:0/20:4(5Z,8Z,11Z,14Z)/18:2(9Z,12Z)) + Coenzyme A
DG(15:0/20:4(5Z,8Z,11Z,14Z)/0:0) + γ-Linolenoyl-CoA => TG(15:0/20:4(5Z,8Z,11Z,14Z)/18:3(6Z,9Z,12Z)) + Coenzyme A
DG(15:0/20:4(5Z,8Z,11Z,14Z)/0:0) + Arachidonyl-CoA => TG(15:0/20:4(5Z,8Z,11Z,14Z)/20:4(5Z,8Z,11Z,14Z)) + Coenzyme A
DG(15:0/20:4(5Z,8Z,11Z,14Z)/0:0) + Docosadienoyl-CoA => TG(15:0/20:4(5Z,8Z,11Z,14Z)/22:2(13Z,16Z)) + Coenzyme A
DG(15:0/20:4(5Z,8Z,11Z,14Z)/0:0) + Adrenoyl-CoA => TG(15:0/20:4(5Z,8Z,11Z,14Z)/22:4(7Z,10Z,13Z,16Z)) + Coenzyme A
DG(15:0/20:4(5Z,8Z,11Z,14Z)/0:0) + Osbondoyl-CoA => TG(15:0/20:4(5Z,8Z,11Z,14Z)/22:5(4Z,7Z,10Z,13Z,16Z)) + Coenzyme A
DG(15:0/20:4(5Z,8Z,11Z,14Z)/0:0) + α-Linolenoyl-CoA => TG(15:0/20:4(5Z,8Z,11Z,14Z)/18:3(9Z,12Z,15Z)) + Coenzyme A
DG(15:0/20:4(5Z,8Z,11Z,14Z)/0:0) + Stearidonoyl-CoA => TG(15:0/20:4(5Z,8Z,11Z,14Z)/18:4(6Z,9Z,12Z,15Z)) + Coenzyme A
DG(15:0/20:4(5Z,8Z,11Z,14Z)/0:0) + Eicosatetraenoyl-CoA => TG(15:0/20:4(5Z,8Z,11Z,14Z)/20:4(8Z,11Z,14Z,17Z)) + Coenzyme A
DG(15:0/20:4(5Z,8Z,11Z,14Z)/0:0) + Eicosapentaenoyl-CoA => TG(15:0/20:4(5Z,8Z,11Z,14Z)/20:5(5Z,8Z,11Z,14Z,17Z)) + Coenzyme A
DG(15:0/20:4(5Z,8Z,11Z,14Z)/0:0) + Clupanodonoyl-CoA => TG(15:0/20:4(5Z,8Z,11Z,14Z)/22:5(7Z,10Z,13Z,16Z,19Z)) + Coenzyme A
DG(15:0/20:4(5Z,8Z,11Z,14Z)/0:0) + Docosahexaenoyl-CoA => TG(15:0/20:4(5Z,8Z,11Z,14Z)/22:6(4Z,7Z,10Z,13Z,16Z,19Z)) + Coenzyme A
DG(15:0/22:2(13Z,16Z)/0:0) + Pentadecanoyl-CoA => TG(15:0/22:2(13Z,16Z)/15:0) + Coenzyme A
DG(15:0/22:2(13Z,16Z)/0:0) + Palmityl-CoA => TG(15:0/22:2(13Z,16Z)/16:0) + Coenzyme A
DG(15:0/22:2(13Z,16Z)/0:0) + Stearoyl-CoA => TG(15:0/22:2(13Z,16Z)/18:0) + Coenzyme A
DG(15:0/22:2(13Z,16Z)/0:0) + Eicosanoyl-CoA => TG(15:0/22:2(13Z,16Z)/20:0) + Coenzyme A
DG(15:0/22:2(13Z,16Z)/0:0) + Docosanoyl-CoA => TG(15:0/22:2(13Z,16Z)/22:0) + Coenzyme A
DG(15:0/22:2(13Z,16Z)/0:0) + Tetracosanoyl-CoA   => TG(15:0/22:2(13Z,16Z)/24:0) + Coenzyme A
DG(15:0/22:2(13Z,16Z)/0:0) + Myristoleoyl-CoA => TG(15:0/22:2(13Z,16Z)/14:1(9Z)) + Coenzyme A
DG(15:0/22:2(13Z,16Z)/0:0) + Palmitoleyl-CoA => TG(15:0/22:2(13Z,16Z)/16:1(9Z)) + Coenzyme A
DG(15:0/22:2(13Z,16Z)/0:0) + cis-Vaccenoyl-CoA => TG(15:0/22:2(13Z,16Z)/18:1(11Z)) + Coenzyme A
DG(15:0/22:2(13Z,16Z)/0:0) + Oleoyl-CoA => TG(15:0/22:2(13Z,16Z)/18:1(9Z)) + Coenzyme A
DG(15:0/22:2(13Z,16Z)/0:0) + Gondoyl-CoA => TG(15:0/22:2(13Z,16Z)/20:1(11Z)) + Coenzyme A
DG(15:0/22:2(13Z,16Z)/0:0) + Meadoyl-CoA => TG(15:0/22:2(13Z,16Z)/20:3(5Z,8Z,11Z)) + Coenzyme A
DG(15:0/22:2(13Z,16Z)/0:0) + Erucoyl-CoA => TG(15:0/22:2(13Z,16Z)/22:1(13Z)) + Coenzyme A
DG(15:0/22:2(13Z,16Z)/0:0) + Nervonoyl-CoA => TG(15:0/22:2(13Z,16Z)/24:1(15Z)) + Coenzyme A
DG(15:0/22:2(13Z,16Z)/0:0) + Linoleoyl-CoA => TG(15:0/22:2(13Z,16Z)/18:2(9Z,12Z)) + Coenzyme A
DG(15:0/22:2(13Z,16Z)/0:0) + γ-Linolenoyl-CoA => TG(15:0/22:2(13Z,16Z)/18:3(6Z,9Z,12Z)) + Coenzyme A
DG(15:0/22:2(13Z,16Z)/0:0) + Arachidonyl-CoA => TG(15:0/22:2(13Z,16Z)/20:4(5Z,8Z,11Z,14Z)) + Coenzyme A
DG(15:0/22:2(13Z,16Z)/0:0) + Docosadienoyl-CoA => TG(15:0/22:2(13Z,16Z)/22:2(13Z,16Z)) + Coenzyme A
DG(15:0/22:2(13Z,16Z)/0:0) + Adrenoyl-CoA => TG(15:0/22:2(13Z,16Z)/22:4(7Z,10Z,13Z,16Z)) + Coenzyme A
DG(15:0/22:2(13Z,16Z)/0:0) + Osbondoyl-CoA => TG(15:0/22:2(13Z,16Z)/22:5(4Z,7Z,10Z,13Z,16Z)) + Coenzyme A
DG(15:0/22:2(13Z,16Z)/0:0) + α-Linolenoyl-CoA => TG(15:0/22:2(13Z,16Z)/18:3(9Z,12Z,15Z)) + Coenzyme A
DG(15:0/22:2(13Z,16Z)/0:0) + Stearidonoyl-CoA => TG(15:0/22:2(13Z,16Z)/18:4(6Z,9Z,12Z,15Z)) + Coenzyme A
DG(15:0/22:2(13Z,16Z)/0:0) + Eicosatetraenoyl-CoA => TG(15:0/22:2(13Z,16Z)/20:4(8Z,11Z,14Z,17Z)) + Coenzyme A
DG(15:0/22:2(13Z,16Z)/0:0) + Eicosapentaenoyl-CoA => TG(15:0/22:2(13Z,16Z)/20:5(5Z,8Z,11Z,14Z,17Z)) + Coenzyme A
DG(15:0/22:2(13Z,16Z)/0:0) + Clupanodonoyl-CoA => TG(15:0/22:2(13Z,16Z)/22:5(7Z,10Z,13Z,16Z,19Z)) + Coenzyme A
DG(15:0/22:2(13Z,16Z)/0:0) + Docosahexaenoyl-CoA => TG(15:0/22:2(13Z,16Z)/22:6(4Z,7Z,10Z,13Z,16Z,19Z)) + Coenzyme A
DG(15:0/22:4(7Z,10Z,13Z,16Z)/0:0) + Pentadecanoyl-CoA => TG(15:0/22:4(7Z,10Z,13Z,16Z)/15:0) + Coenzyme A
DG(15:0/22:4(7Z,10Z,13Z,16Z)/0:0) + Palmityl-CoA => TG(15:0/22:4(7Z,10Z,13Z,16Z)/16:0) + Coenzyme A
DG(15:0/22:4(7Z,10Z,13Z,16Z)/0:0) + Stearoyl-CoA => TG(15:0/22:4(7Z,10Z,13Z,16Z)/18:0) + Coenzyme A
DG(15:0/22:4(7Z,10Z,13Z,16Z)/0:0) + Eicosanoyl-CoA => TG(15:0/22:4(7Z,10Z,13Z,16Z)/20:0) + Coenzyme A
DG(15:0/22:4(7Z,10Z,13Z,16Z)/0:0) + Docosanoyl-CoA => TG(15:0/22:4(7Z,10Z,13Z,16Z)/22:0) + Coenzyme A
DG(15:0/22:4(7Z,10Z,13Z,16Z)/0:0) + Tetracosanoyl-CoA   => TG(15:0/22:4(7Z,10Z,13Z,16Z)/24:0) + Coenzyme A